Valine, leucine, and isoleucine metabolism in Bifidobacterium mongoliense DSM 21395
Subsystem of AGORA 1.03 Bifidobacterium mongoliense DSM 21395, a genome-scale metabolic model of Bifidobacterium mongoliense DSM 21395. It holds 23 reactions and 13 genes.

- (R)-2,3-Dihydroxy-3-methylpentanoate + NADP+ ⇌ (R)-3-Hydroxy-3-methyl-2-oxopentanoate + H+ + NADPH in the cytosol. (R)-2,3-Dihydroxy-3-methylpentanoate:NADP+ oxidoreductase, encoded by g.239961.CDS.1176 or g.239961.CDS.1176.
- (S)-2-Aceto-2-hydroxybutanoate ⇌ (R)-3-Hydroxy-3-methyl-2-oxopentanoate in the cytosol. (S)-2-Aceto-2-hydroxybutanoate isomerase, encoded by g.239961.CDS.1176 or g.239961.CDS.1176.
- (R)-2,3-Dihydroxy-3-methylbutanoate → 3-methyl-2-oxobutanoate + H2O in the cytosol. dihydroxy-acid dehydratase (2,3-dihydroxy-3-methylbutanoate) (EC 4.2.1.9), encoded by g.239961.CDS.41.
- 3-Carboxy-3-hydroxy-4-methylpentanoate + CoA + H+ ⇌ 3-methyl-2-oxobutanoate + Acetyl-CoA + H2O in the cytosol. 3-methyl-2-oxobutanoate synthase, encoded by g.239961.CDS.141.
- 3-methyl-2-oxobutanoate + CoA + NAD+ → CO2 + isobutyryl-CoA(4-) + NADH in the cytosol. 2-oxoisovalerate dehydrogenase (acylating; 3-methyl-2-oxobutanoate) (EC 1.2.1.25), no gene assigned.
- 2-Oxoglutarate + L-valine ⇌ 3-methyl-2-oxobutanoate + L-glutamate(1-) in the cytosol. Valine Transaminase (EC 2.6.1.42, 2.6.1.6), encoded by g.239961.CDS.1910.
- 2-Oxoglutarate + L-isoleucine ⇌ 3-methyl-2-oxopentanoate + L-glutamate(1-) in the cytosol. Isoleucine Transaminase (EC 2.6.1.42), encoded by g.239961.CDS.1910.
- 3-methyl-2-oxopentanoate + CoA + NAD+ → 2-methylbutanoyl-CoA(4-) + CO2 + NADH in the cytosol. 2-oxoisovalerate dehydrogenase (acylating; 3-methyl-2-oxopentanoate) (EC 1.2.1, 1.2.1.25), encoded by unknown gene.
- 2-Oxoglutarate + L-leucine ⇌ 4-methyl-2-oxopentanoate + L-glutamate(1-) in the cytosol. Leucine Transaminase (EC 2.6.1.42, 2.6.1.6, 2.6.1.67), encoded by g.239961.CDS.1910.
- 4-methyl-2-oxopentanoate + CoA + NAD+ ⇌ CO2 + Isovaleryl-CoA + NADH in the cytosol. 2-oxoisovalerate dehydrogenase (acylating; 4-methyl-2-oxopentaoate) (EC 1.2.1, 1.2.1.25), encoded by unknown gene.
- (R)-2,3-Dihydroxy-3-methylpentanoate → 3-methyl-2-oxopentanoate + H2O in the cytosol. Dihydroxy-acid dehydratase (2,3-dihydroxy-3-methylpentanoate) (EC 4.2.1.9), encoded by g.239961.CDS.41.
- 3-hydroxy-2-methylpropanoate + NAD+ → 2-methyl-3-oxopropanoate + H+ + NADH in the cytosol. 3 hydroxyisobutyrate dehydrogenase, encoded by g.239961.CDS.1026.
- 3-Carboxy-2-hydroxy-4-methylpentanoate + NAD+ ⇌ 3-Carboxy-4-methyl-2-oxopentanoate + H+ + NADH in the cytosol. 3-isopropylmalate dehydrogenase (EC 1.1.1.85), encoded by g.239961.CDS.236 or g.239961.CDS.236.
- 3-Carboxy-4-methyl-2-oxopentanoate + H+ → 4-methyl-2-oxopentanoate + CO2 in the cytosol. 2-Oxo-4-methyl-3-carboxypentanoate decarboxylation (EC 1.1.1.85), encoded by g.239961.CDS.236.
- 3-Carboxy-2-hydroxy-4-methylpentanoate ⇌ 2-Isopropylmaleate + H2O in the cytosol. 3-isopropylmalate dehydratase (EC 4.2.1.33), encoded by g.239961.CDS.6 or g.239961.CDS.852 or (g.239961.CDS.852 and g.239961.CDS.6).
- 2-Isopropylmaleate + H2O ⇌ 3-Carboxy-3-hydroxy-4-methylpentanoate in the cytosol. 2-isopropylmalate hydratase (EC 4.2.1.33), encoded by g.239961.CDS.6 or g.239961.CDS.852 or (g.239961.CDS.852 and g.239961.CDS.6).
- (R)-2,3-Dihydroxy-3-methylbutanoate + NADP+ ⇌ (S)-2-Acetolactate + H+ + NADPH in the cytosol. ketol-acid reductoisomerase (2,3-dihydroxy-3-methylbutanoate) (EC 1.1.1.383, 1.1.1.86), encoded by g.239961.CDS.1176 or g.239961.CDS.1176.
- (S)-2-Acetolactate + Thiamine diphosphate ⇌ Hydroxy ethyl Thiamin diphosphate + pyruvate in the cytosol. 2-Acetolactate pyruvate-lyase (carboxylating) (EC 2.2.1.6), encoded by ((g.239961.CDS.243 or g.239961.CDS.1436) and g.239961.CDS.341) or g.239961.CDS.293.
- 2-Oxobutanoate + Hydroxy ethyl Thiamin diphosphate ⇌ (S)-2-Aceto-2-hydroxybutanoate + Thiamine diphosphate in the cytosol. (S)-2-Aceto-2-hydroxybutanoate pyruvate-lyase (carboxylating), encoded by g.239961.CDS.341 and (g.239961.CDS.243 or g.239961.CDS.1436).
- H+ + pyruvate + Thiamine diphosphate → CO2 + Hydroxy ethyl Thiamin diphosphate in the cytosol. pyruvatethiamin diphosphate acetaldehydetransferase, encoded by (g.239961.CDS.341 and (g.239961.CDS.1436 or g.239961.CDS.243)) or g.239961.CDS.293.
- (S)-2-Acetolactate ⇌ 2-Oxo-3-hydroxyisovalerate in the cytosol. (S)-2-Acetolactate isomerase, encoded by g.239961.CDS.1176.
- (R)-2,3-Dihydroxy-3-methylbutanoate + NADP+ ⇌ 2-Oxo-3-hydroxyisovalerate + H+ + NADPH in the cytosol. ketol-acid reductoisomerase (2,3-dihydroxy-3-methylbutanoate), encoded by g.239961.CDS.1176 or g.239961.CDS.1176.
- 2-methylacetoacetyl-CoA(4-) + CoA → Acetyl-CoA + Propanoyl-CoA in the cytosol. 2-Methylacetyl-CoA thiolase (EC 2.3.1.16, 2.3.1.9), encoded by g.239961.CDS.117.

Genes: g.239961.CDS.1176, g.239961.CDS.141, g.239961.CDS.341, g.239961.CDS.243, g.239961.CDS.1436, g.239961.CDS.293, g.239961.CDS.41, g.239961.CDS.1026, g.239961.CDS.1910, g.239961.CDS.236, g.239961.CDS.6, g.239961.CDS.852, g.239961.CDS.117